Drug metabolism - cytochrome P450 in Lacticaseibacillus nasuensis JCM 17158
Subsystem of Lactobacillus nasuensis JCM 17158 (Tjmoutinho/Lactobacillus), a genome-scale metabolic model of Lacticaseibacillus nasuensis JCM 17158. It holds 3 reactions and 2 genes.
The model file names no subsystems; reactions are grouped by the subsystem or pathway that their identifiers have in BiGG, VMH, KEGG or MetaCyc, so a group may be only a fragment of its pathway.

reaction | equation | compartment | EC | gene rule | PMID
4-hydroxy-5-phenyltetrahydro-1,3-oxazin-2-one:NAD+ oxidoreductase | NAD + 4-Hydroxy-5-phenyltetrahydro-1,3-oxazin-2-one <=> NADH + H+ + 5-Phenyl-1,3-oxazinane-2,4-dione | cytosol | 1.1.1.1 | 1291734_._4_._peg_._317 or 1291734_._4_._peg_._420 | -
alcophosphamide:NAD+ oxidoreductase | NADH + H+ + Aldophosphamide <=> NAD + Alcophosphamide | cytosol | 1.1.1.1 | 1291734_._4_._peg_._317 or 1291734_._4_._peg_._420 | -
2-phenyl-1,3-propanediol monocarbamate:NAD+ oxidoreductase | NAD + 2-Phenyl-1,3-propanediol monocarbamate <=> NADH + H+ + 3-Carbamoyl-2-phenylpropionaldehyde | cytosol | 1.1.1.1 | 1291734_._4_._peg_._317 or 1291734_._4_._peg_._420 | -